TCA cycle VIII (helicobacter) in Alistipes putredinis DSM 17216
Subsystem of Generated by homology with MetaCyc database (JunGeng/Microbiota-D3), a genome-scale metabolic model of Alistipes putredinis DSM 17216. It holds 3 reactions and 6 genes.

1. fumarase;fumarate hydratase;fumarase C;fumarase A;fumarase B (FUMHYDR-RXN), EC 4.2.1.2
   (S)-malate ⇌ fumarate + H2O  (system)
   Genes: ALIPUT_RS09610 [WP_004329707.1]
   Rhea 12463; KEGG R01082

2. fumarate reductase (R601-RXN), EC 1.3.5.4
   fumarate + MQH2 ⇌ Menaquinones + succinate  (system)
   Genes: ALIPUT_RS10090 [WP_004329820.1]

3. 2-oxoglutarate synthase;2-oxoglutarate:acceptor oxidoreductase;2-oxoglutarate:ferredoxin oxidoreductase (2-OXOGLUTARATE-SYNTHASE-RXN), EC 1.2.7.3
   2-oxoglutarate + CoA + 2 Oxidized-ferredoxins ⇌ CO2 + H+ + 2 Reduced-ferredoxins + succinyl-CoA  (system)
   Genes: ALIPUT_RS05965 [WP_004328867.1] or ALIPUT_RS07390 [WP_004329221.1] or ALIPUT_RS07395 [WP_004329222.1] or ALIPUT_RS05970 [WP_040293639.1]
   Rhea 17300; KEGG R01197